A KEGG organism pathway
Organism: Picosynechococcus sp. PCC 7003 (Prokaryotes > Bacteria > Cyanobacteriota > Picosynechococcus)
The steps and any description are KEGG's general ones. This genome's genes are matched to them by orthology.

## Reaction sequence 1 (genes listed for only part of it)
(1) D-Glucose 1-phosphate => UDP-glucose. UTP + D-Glucose 1-phosphate <=> Diphosphate + UDP-glucose (R00289, EC 2.7.7.9). Catalysed by UTP---glucose-1-phosphate uridylyltransferase: AWQ21_07045.
(2) UDP-glucose => Amylose. Reaction R00292. No gene is listed for this step.
(3) From the substrate of step 1: D-Glucose 1-phosphate => ADP-glucose. ATP + D-Glucose 1-phosphate <=> Diphosphate + ADP-glucose (R00948, EC 2.7.7.27). Catalysed by glucose-1-phosphate adenylyltransferase: AWQ21_00470.
(4) ADP-glucose => Amylose. ADP-glucose + Amylose <=> ADP + Amylose (R02421, EC 2.4.1.21). Catalysed by starch synthase: AWQ21_10440, AWQ21_10790.
(5) Amylose <=> Starch (R02110, EC 2.4.1.18). Catalysed by 1,4-alpha-glucan branching enzyme: AWQ21_09135; 1,4-alpha-glucan branching enzyme: AWQ21_14180.

## Further reactions
* Starch => D-Glucose 1-phosphate. Starch + Orthophosphate <=> Amylose + D-Glucose 1-phosphate (R02111, EC 2.4.1.1). Catalysed by glycogen phosphorylase: AWQ21_02880, AWQ21_10855; 4-alpha-glucanotransferase: AWQ21_01690.
* D-Glucose => D-Glucose 6-phosphate. ATP + D-Glucose <=> ADP + D-Glucose 6-phosphate (R00299, EC 2.7.1.2). Catalysed by glucokinase: AWQ21_12340.
* D-Glucose 6-phosphate <=> D-Fructose 6-phosphate (R00771, EC 5.3.1.9). Catalysed by glucose-6-phosphate isomerase: pgi (AWQ21_04810).
* Cellobiose => D-Glucose. Cellobiose + H2O <=> 2 D-Glucose (R00306, EC 3.2.1.21). Catalysed by beta-glucosidase: AWQ21_00370.
* Cellodextrin => Cellobiose + D-Glucose. Cellodextrin + (n-2) H2O <=> (n-2) D-Glucose + Cellobiose (R02887, EC 3.2.1.21). Catalysed by beta-glucosidase: AWQ21_00370.
* Maltose => D-Glucose + Amylose. Amylose + n D-Glucose <=> n Maltose (R05196, EC 2.4.1.25). Catalysed by 4-alpha-glucanotransferase: AWQ21_01690.
* UDP-glucose => Sucrose 6'-phosphate. UDP-glucose + D-Fructose 6-phosphate <=> UDP + Sucrose 6'-phosphate (R00766, EC 2.4.1.14). Catalysed by sucrose-phosphate synthase: AWQ21_05185.
* Sucrose 6'-phosphate => Sucrose. Sucrose 6'-phosphate + H2O <=> Sucrose + Orthophosphate (R00805, EC 3.1.3.24). Catalysed by sucrose-6-phosphatase: AWQ21_05190.
* D-Fructose => D-Fructose 6-phosphate. ATP + D-Fructose <=> ADP + D-Fructose 6-phosphate (R00760, EC 2.7.1.4). Catalysed by fructokinase: AWQ21_05195.
* Sucrose <=> D-Fructose + D-Glucose 1-phosphate. Sucrose + Orthophosphate <=> D-Fructose + D-Glucose 1-phosphate (R00803, EC 2.4.1.7). Catalysed by sucrose phosphorylase: AWQ21_08500.
* Sucrose => D-Fructose + Amylose. Sucrose + Amylose <=> D-Fructose + Amylose (R01823, EC 2.4.1.4). Catalysed by amylosucrase: AWQ21_05200.
* beta-D-Glucoside => D-Glucose. beta-D-Glucoside + H2O <=> D-Glucose + ROH (R03527, EC 3.2.1.21). Catalysed by beta-glucosidase: AWQ21_00370.

Name of this pathway: Starch and sucrose metabolism - Picosynechococcus sp. PCC 7003
KEGG pathway syl00500
Class: Metabolism > Carbohydrate metabolism

## Modules complete in this genome
* Glycogen biosynthesis, glucose-1P => glycogen/starch (M00854)
